P1_F7 (Mvgnu/glyclact): Phosphonate and phosphate metabolism
Organism: an organism or community that the file does not name
4 reactions and 2 genes.
The model file names no subsystems; reactions are grouped by the subsystem or pathway that their identifiers have in BiGG, VMH, KEGG or MetaCyc, so a group may be only a fragment of its pathway.

1. PPPM
   3 H+ + Phosphoenolpyruvate <=> 3-Phosphonopyruvate  (cytosol)

2. P3PCL
   3-Phosphonopyruvate <=> Phosphonoacetaldehyde + CO2 + 2 H+  (cytosol)

3. PHHL2
   Phosphonoacetaldehyde + H2O + H+ + NAD+ => NADH + Phosphonoacetate  (cytosol)
   Genes: GPOEDKCD_01340

4. PHHL
   H2O + Phosphonoacetate <=> Acetate + 3 H+ + Phosphate  (cytosol)
   Genes: GPOEDKCD_01150